De Novo Triacylglycerol Biosynthesis TG(20:0/a-25:0/i-13:0) (SMP0105641, PW106682)

Organism: Rattus norvegicus
Category: Metabolic

Description:
A triglyceride (TG, triacylglycerol, TAG, or triacylglyceride) is an ester derived from glycerol and three fatty acids. Triglycerides are the main constituents of body fat in humans and other animals, as well as vegetable fat. They are also present in the blood to enable the bidirectional transference of adipose fat and blood glucose from the liver, and are a major component of human skin oils (Wikipedia). De novo biosynthesis of triglycerides is also known as the phosphatidic acid pathway, and it is mainly associated with the liver and adipose tissue. All membrane-localized enzymes are coloured dark green in the image. First, dihydroxyacetone phosphate (or glycerone phosphate) from glycolysis is used by the cytosolic enzyme glycerol-3-phosphate dehydrogenase [NAD(+)] to synthesize sn-glycerol 3-phosphate. Second, the mitochondrial outer membrane enzyme glycerol-3-phosphate acyltransferase esterifies an acyl-group to the sn-1 position of sn-glycerol 3-phosphate to form 1-acyl-sn-glycerol 3-phosphate (lysophosphatidic acid or LPA). The next three steps are localized to the endoplasmic reticulum membrane. The enzyme 1-acyl-sn-glycerol-3-phosphate acyltransferase converts LPA into phosphatidic acid (1,2-diacyl-sn-glycerol 3-phosphate) by esterifying an acyl-group to the sn-2 position of the glycerol backbone. Next, magnesium-dependent phosphatidate phosphatase catalyzes the conversion of phosphatidic acid into diacylglycerol. Last, the enzyme diacylglycerol O-acyltransferase synthesizes triacylglycerol from diacylglycerol and a fatty acyl-CoA.

Steps:
1. NADH + Dihydroxyacetone phosphate + Hydrogen Ion => NAD + Glycerol 3-phosphate; catalyst: Glycerol-3-phosphate dehydrogenase [NAD(+)], cytoplasmic (Gpd1l)
2. Eicosanoyl-CoA + Glycerol 3-phosphate => Coenzyme A + LPA(20:0/0:0); catalyst: Glycerol-3-phosphate acyltransferase 2, mitochondrial (Gpat2)
3. Transport: LPA(20:0/0:0) [Mitochondrial Outer Membrane] => LPA(20:0/0:0) [Endoplasmic Reticulum Membrane]
4. LPA(20:0/0:0) + Anteisopentacosanoyl-CoA => Coenzyme A + PA(20:0/a-25:0); catalyst: 1-acylglycerol-3-phosphate O-acyltransferase 1
5. Water + PA(20:0/a-25:0) => DG(20:0/a-25:0/0:0) + Phosphate; catalyst: Lipin 2
6. DG(20:0/a-25:0/0:0) + Isotridecanoyl-CoA => Coenzyme A + TG(20:0/a-25:0/i-13:0); catalyst: Diacylglycerol O-acyltransferase (Dgat1)

Linked pathways:
Glycolysis via Dihydroxyacetone phosphate

Proteins:
Glycerol-3-phosphate dehydrogenase [NAD(+)] (Gpd1l, D3ZAP9); Glycerol-3-phosphate acyltransferase 2, mitochondrial (Gpat2, D3ZI76); 1-acylglycerol-3-phosphate O-acyltransferase 1; Lipin 2; Diacylglycerol O-acyltransferase 1 (Dgat1, Q9ERM3)

Metabolites:
Anteisopentacosanoyl-CoA; Coenzyme A; DG(20:0/a-25:0/0:0); Dihydroxyacetone phosphate; Eicosanoyl-CoA; Glycerol 3-phosphate; Hydrogen Ion; Isotridecanoyl-CoA; LPA(20:0/0:0); NAD; NADH; PA(20:0/a-25:0); Phosphate; TG(20:0/a-25:0/i-13:0); Water